A KEGG organism pathway
Organism: Actinoplanes ianthinogenes (Prokaryotes > Bacteria > Actinomycetota > Actinoplanes) (part 2 of 3)
Projected from a reference pathway through KEGG orthologs, so not all of it need apply to this organism.

Further reactions:
  3-Oxopropanoate <=> Acetyl-CoA. 3-Oxopropanoate + CoA + NAD+ <=> Acetyl-CoA + CO2 + NADH + H+ (R00705, EC 1.2.1.18, 1.2.1.27). Catalysed by malonate-semialdehyde dehydrogenase (acetylating) / methylmalonate-semialdehyde dehydrogenase: mmsA_1 (Aiant_70470), mmsA_2 (Aiant_73900).
  3-Oxopropanoate <=> Acetyl-CoA. 3-Oxopropanoate + CoA + NADP+ <=> Acetyl-CoA + CO2 + NADPH + H+ (R00706, EC 1.2.1.18). Catalysed by malonate-semialdehyde dehydrogenase (acetylating) / methylmalonate-semialdehyde dehydrogenase: mmsA_1, mmsA_2.
  D-Fructose 6-phosphate <=> D-Fructose 1,6-bisphosphate. ATP + D-Fructose 6-phosphate <=> ADP + D-Fructose 1,6-bisphosphate (R00756, EC 2.7.1.11). Catalysed by ATP-dependent phosphofructokinase / diphosphate-dependent phosphofructokinase: pfkA1 (Aiant_59460).
  2-Oxo-2,3-dihydrofuran-5-acetate <=> 3-Oxoadipate. 2-Oxo-2,3-dihydrofuran-5-acetate + H2O <=> 3-Oxoadipate (R02991, EC 3.1.1.24). Catalysed by 3-oxoadipate enol-lactonase / 4-carboxymuconolactone decarboxylase: Aiant_69290.
  Benzaldehyde <=> Benzoate. Benzaldehyde + NAD+ + H2O <=> Benzoate + NADH + H+ (R01419, EC 1.2.1.28). Catalysed by benzaldehyde dehydrogenase (NAD): Aiant_13260.
  Nitrate <=> Nitrite. Nitrate + Hydroquinone <=> Nitrite + Quinone + H2O (R09497, EC 1.7.5.1). Catalysed by nitrate reductase / nitrite oxidoreductase, alpha subunit: Aiant_73280; nitrate reductase / nitrite oxidoreductase, beta subunit: Aiant_73290; nitrate reductase gamma subunit: Aiant_73310.
  Thiosulfate <=> Tetrathionate. 2 Thiosulfate + Decylubiquinone <=> Tetrathionate + Decylubiquinol (R07177, EC 1.8.5.2). Catalysed by thiosulfate dehydrogenase (quinone) large subunit: Aiant_68300.
  (Z)-But-2-ene-1,2,3-tricarboxylate <=> (2S,3R)-3-Hydroxybutane-1,2,3-tricarboxylate. (2S,3R)-3-Hydroxybutane-1,2,3-tricarboxylate <=> (Z)-But-2-ene-1,2,3-tricarboxylate + H2O (R04425, EC 4.2.1.99). Catalysed by aconitate hydratase A / 2-methylisocitrate dehydratase: Aiant_62430.
  Acetaldehyde <=> Acetate. Acetaldehyde + NAD+ + H2O <=> Acetate + NADH + H+ (R00710, EC 1.2.1.3). Catalysed by aldehyde dehydrogenase (NAD+): dhaS (Aiant_18370), Aiant_35190, Aiant_36110.
  Acetaldehyde <=> Acetate. Acetaldehyde + NADP+ + H2O <=> Acetate + NADPH + H+ (R00711, EC 1.2.1.-). Catalysed by aldehyde dehydrogenase: Aiant_52310.
  Glycolate <=> Glyoxylate. Glycolate + Oxygen <=> Glyoxylate + Hydrogen peroxide (R00475, EC 1.1.3.15). Catalysed by glycolate dehydrogenase FAD-linked subunit: glcD (Aiant_71960); glycolate dehydrogenase FAD-binding subunit: Aiant_44650, glcE (Aiant_71950); glycolate dehydrogenase iron-sulfur subunit: glcF (Aiant_71940).
  Glycolate <=> Glyoxylate. Glycolate + Acceptor <=> Glyoxylate + Reduced acceptor (R00476, EC 1.1.99.14). Catalysed by glycolate dehydrogenase FAD-linked subunit: glcD; glycolate dehydrogenase FAD-binding subunit: Aiant_44650, glcE; glycolate dehydrogenase iron-sulfur subunit: glcF.
  Fumarate + Acetoacetate <=> 4-Fumarylacetoacetate. Acetoacetate + Fumarate <=> 4-Fumarylacetoacetate + H2O (R01364, EC 3.7.1.2). Catalysed by fumarylacetoacetase: Aiant_64960.
  (S)-Malate <=> Glyoxylate. (S)-Malate + CoA <=> Acetyl-CoA + H2O + Glyoxylate (R00472, EC 2.3.3.9). Catalysed by malate synthase: aceB_1 (Aiant_09010), aceB_2 (Aiant_23890).
  Pyruvate <=> Phosphoenolpyruvate. ATP + Pyruvate <=> ADP + Phosphoenolpyruvate (R00200, EC 2.7.1.40). Catalysed by pyruvate kinase: pyk (Aiant_61490).
  Phosphoenolpyruvate <=> Enolpyruvoyl-2-diphospho-5'-guanosine. Phosphoenolpyruvate + GTP <=> Enolpyruvoyl-2-diphospho-5'-guanosine + Diphosphate (R12646, EC 2.7.7.105). Catalysed by 2-phospho-L-lactate/phosphoenolpyruvate guanylyltransferase: cofC.
  Enolpyruvoyl-2-diphospho-5'-guanosine + 7,8-Didemethyl-8-hydroxy-5-deazariboflavin <=> Dehydro coenzyme F420-0. Enolpyruvoyl-2-diphospho-5'-guanosine + 7,8-Didemethyl-8-hydroxy-5-deazariboflavin <=> GMP + Dehydro coenzyme F420-0 (R12648, EC 2.7.8.28). Catalysed by LPPG:FO 2-phospho-L-lactate transferase: cofD.
  Dehydro coenzyme F420-0 <=> Coenzyme F420-0. Coenzyme F420-0 + FMN <=> Dehydro coenzyme F420-0 + Reduced FMN (R12720, EC 1.3.8.17). Catalysed by dehydro coenzyme F420 reductase / coenzyme F420-0:L-glutamate ligase / coenzyme F420-1:gamma-L-glutamate ligase: Aiant_52200.
  Pyruvate <=> Acetyl-CoA. Pyruvate + CoA + NAD+ <=> Acetyl-CoA + CO2 + NADH + H+ (R00209, EC 1.2.1.104). Catalysed by pyruvate dehydrogenase E1 component: Aiant_57760; dihydrolipoyl dehydrogenase: pdhD_2 (Aiant_58730), pdhD_3 (Aiant_64800); pyruvate dehydrogenase E2 component (dihydrolipoyllysine-residue acetyltransferase): sucB (Aiant_58720).
  Pyruvate <=> Acetyl-CoA. Acetyl-CoA + Formate <=> CoA + Pyruvate (R00212, EC 2.3.1.54). Catalysed by formate C-acetyltransferase: Aiant_65080.
  Succinate semialdehyde <=> Succinate. Succinate semialdehyde + NAD+ + H2O <=> Succinate + NADH + H+ (R00713, EC 1.2.1.16). Catalysed by succinate-semialdehyde dehydrogenase / glutarate-semialdehyde dehydrogenase: Aiant_03480, Aiant_71790, Aiant_88190.
  Succinate semialdehyde <=> Succinate. Succinate semialdehyde + NADP+ + H2O <=> Succinate + NADPH + H+ (R00714, EC 1.2.1.16, 1.2.1.79). Catalysed by succinate-semialdehyde dehydrogenase / glutarate-semialdehyde dehydrogenase: Aiant_03480, Aiant_71790, Aiant_88190.
  (S)-3-Hydroxybutanoyl-CoA <=> Acetoacetyl-CoA. (S)-3-Hydroxybutanoyl-CoA + NADP+ <=> Acetoacetyl-CoA + NADPH + H+ (R01976, EC 1.1.1.157). Catalysed by 3-hydroxybutyryl-CoA dehydrogenase: Aiant_32740.
  Oxaloacetate <=> Phosphoenolpyruvate. GTP + Oxaloacetate <=> GDP + Phosphoenolpyruvate + CO2 (R00431, EC 4.1.1.32). Catalysed by phosphoenolpyruvate carboxykinase (GTP): pckG (Aiant_35640).
  Oxaloacetate <=> Phosphoenolpyruvate. ITP + Oxaloacetate <=> IDP + Phosphoenolpyruvate + CO2 (R00726, EC 4.1.1.32). Catalysed by phosphoenolpyruvate carboxykinase (GTP): pckG.
  Adipate semialdehyde <=> Adipate. Adipate semialdehyde + NADP+ + H2O <=> Adipate + NADPH + H+ (R05099, EC 1.2.1.4). Catalysed by NADP-dependent aldehyde dehydrogenase: Aiant_90370.
  L-Glutamate <=> L-Glutamine. 2 L-Glutamate + NADP+ <=> L-Glutamine + 2-Oxoglutarate + NADPH + H+ (R00114, EC 1.4.1.13). Catalysed by glutamate synthase (NADPH) large chain: Aiant_61470; glutamate synthase (NADPH) small chain: gltD.
  L-Glutamate <=> 2-Oxoglutarate. L-Glutamate + NAD+ + H2O <=> 2-Oxoglutarate + Ammonia + NADH + H+ (R00243, EC 1.4.1.2). Catalysed by glutamate dehydrogenase: Aiant_32480.
  2-Oxoglutarate <=> Succinyl-CoA. 2-Oxoglutarate + CoA + NAD+ <=> Succinyl-CoA + CO2 + NADH + H+ (R08549, EC 1.2.1.105). Catalysed by dihydrolipoyl dehydrogenase: pdhD_2, pdhD_3; multifunctional 2-oxoglutarate metabolism enzyme: kgd (Aiant_33810).
  L-Glutamate <=> 4-Aminobutanoate. L-Glutamate <=> 4-Aminobutanoate + CO2 (R00261, EC 4.1.1.15). Catalysed by glutamate decarboxylase: gadB (Aiant_07150).
  4-Aminobutanoate <=> Succinate semialdehyde. 4-Aminobutanoate + 2-Oxoglutarate <=> Succinate semialdehyde + L-Glutamate (R01648, EC 2.6.1.19). Catalysed by 4-aminobutyrate aminotransferase: Aiant_11530; 4-aminobutyrate aminotransferase / (S)-3-amino-2-methylpropionate transaminase / 5-aminovalerate transaminase: Aiant_70630, gabT.
  L-Glutamate <=> L-Glutamyl-tRNA(Glu). tRNA(Glu) + L-Glutamate + ATP <=> L-Glutamyl-tRNA(Glu) + Diphosphate + AMP (R05578, EC 6.1.1.17). Catalysed by glutamyl-tRNA synthetase: gltX (Aiant_57740).
  L-Glutamyl-tRNA(Glu) <=> (S)-4-Amino-5-oxopentanoate. L-Glutamyl-tRNA(Glu) + NADPH + H+ <=> (S)-4-Amino-5-oxopentanoate + tRNA(Glu) + NADP+ (R04109, EC 1.2.1.70). Catalysed by glutamyl-tRNA reductase: hemA (Aiant_37210).
  (S)-4-Amino-5-oxopentanoate <=> 5-Aminolevulinate. 5-Aminolevulinate <=> (S)-4-Amino-5-oxopentanoate (R02272, EC 5.4.3.8). Catalysed by glutamate-1-semialdehyde 2,1-aminomutase: hemL (Aiant_44750), Aiant_66190, Aiant_68730.
  5-Aminolevulinate <=> Porphobilinogen. 2 5-Aminolevulinate <=> Porphobilinogen + 2 H2O (R00036, EC 4.2.1.24). Catalysed by porphobilinogen synthase: hemB (Aiant_37180).
  Porphobilinogen <=> Hydroxymethylbilane. 4 Porphobilinogen + H2O <=> Hydroxymethylbilane + 4 Ammonia (R00084, EC 2.5.1.61). Catalysed by hydroxymethylbilane synthase: hemC (Aiant_37200).
  Hydroxymethylbilane <=> Uroporphyrinogen III. Hydroxymethylbilane <=> Uroporphyrinogen III + H2O (R03165, EC 4.2.1.75). Catalysed by uroporphyrinogen-III synthase: Aiant_49950, Aiant_71520; uroporphyrinogen III methyltransferase / synthase: hemD (Aiant_37190).
  Uroporphyrinogen III <=> Precorrin 2. 2 S-Adenosyl-L-methionine + Uroporphyrinogen III <=> 2 S-Adenosyl-L-homocysteine + Precorrin 2 (R03194, EC 2.1.1.107). Catalysed by uroporphyrin-III C-methyltransferase / precorrin-2 dehydrogenase / sirohydrochlorin ferrochelatase: cysG (Aiant_55190); uroporphyrinogen III methyltransferase / synthase: hemD.
  Precorrin 2 <=> Sirohydrochlorin. Precorrin 2 + NAD+ <=> Sirohydrochlorin + NADH + H+ (R03947, EC 1.3.1.76). Catalysed by uroporphyrin-III C-methyltransferase / precorrin-2 dehydrogenase / sirohydrochlorin ferrochelatase: cysG.
  Isocitrate <=> Glyoxylate. Isocitrate <=> Succinate + Glyoxylate (R00479, EC 4.1.3.1). Catalysed by isocitrate/methylisocitrate lyase: aceA (Aiant_09020).
  3-Phospho-D-glycerate <=> 3-Phosphonooxypyruvate. 3-Phospho-D-glycerate + NAD+ <=> 3-Phosphonooxypyruvate + NADH + H+ (R01513, EC 1.1.1.95). Catalysed by D-3-phosphoglycerate dehydrogenase / 2-oxoglutarate reductase: Aiant_32050, serA (Aiant_54860).
  D-Fructose 6-phosphate <=> D-Erythrose 4-phosphate. D-Fructose 6-phosphate + Orthophosphate <=> Acetyl phosphate + D-Erythrose 4-phosphate + H2O (R00761, EC 4.1.2.22). Catalysed by xylulose-5-phosphate/fructose-6-phosphate phosphoketolase: xfp (Aiant_70210).
  D-Fructose 6-phosphate <=> D-Fructose 1,6-bisphosphate. Diphosphate + D-Fructose 6-phosphate <=> Orthophosphate + D-Fructose 1,6-bisphosphate (R00764, EC 2.7.1.90). Catalysed by ATP-dependent phosphofructokinase / diphosphate-dependent phosphofructokinase: pfkA1.
  D-Ribose 5-phosphate <=> 5-Phospho-alpha-D-ribose 1-diphosphate. ATP + D-Ribose 5-phosphate <=> AMP + 5-Phospho-alpha-D-ribose 1-diphosphate (R01049, EC 2.7.6.1). Catalysed by ribose-phosphate pyrophosphokinase: prsA_1 (Aiant_25410), prsA_2 (Aiant_36460).
  Hydrogen sulfide + O-Acetyl-L-serine <=> Acetate + L-Cysteine. O-Acetyl-L-serine + Hydrogen sulfide <=> L-Cysteine + Acetate (R00897, EC 2.5.1.47). Catalysed by cysteine synthase: Aiant_44900.
  L-Serine <=> 5,10-Methylenetetrahydromethanopterin. L-Serine + 5,6,7,8-Tetrahydromethanopterin <=> 5,10-Methylenetetrahydromethanopterin + Glycine + H2O (R09099, EC 2.1.2.1). Catalysed by glycine hydroxymethyltransferase: glyA_1, glyA_2.
  2-Phospho-D-glycerate <=> 3-Phospho-D-glycerate (R01518, EC 5.4.2.11). Catalysed by 2,3-bisphosphoglycerate-dependent phosphoglycerate mutase: gpm_2 (Aiant_37400).
  alpha-D-Glucose 6-phosphate <=> beta-D-Fructose 6-phosphate (R02740, EC 5.3.1.9). Catalysed by glucose-6-phosphate isomerase: pgi; glucose/mannose-6-phosphate isomerase: Aiant_52360.
  Homogentisate <=> 4-Maleylacetoacetate. Homogentisate + Oxygen <=> 4-Maleylacetoacetate (R02519, EC 1.13.11.5). Catalysed by homogentisate 1,2-dioxygenase: Aiant_64980.
  Benzene-1,2,4-triol <=> 2-Maleylacetate. Benzene-1,2,4-triol + Oxygen <=> 2-Maleylacetate (R03891, EC 1.13.11.37). Catalysed by hydroxyquinol 1,2-dioxygenase: Aiant_77920.
  Benzene-1,2,4-triol <=> 3-Hydroxy-cis,cis-muconate. Benzene-1,2,4-triol + Oxygen <=> 3-Hydroxy-cis,cis-muconate (R04061, EC 1.13.11.37). Catalysed by hydroxyquinol 1,2-dioxygenase: Aiant_77920.
  Maleylpyruvate <=> 3-Fumarylpyruvate (R03868, EC 5.2.1.4). Catalysed by maleylpyruvate isomerase: Aiant_61860.
  4-Hydroxybenzoate <=> Phenol. 4-Hydroxybenzoate <=> Phenol + CO2 (R01238, EC 4.1.1.61). Catalysed by flavin prenyltransferase: ubiX (Aiant_44870).
  3,4-Dihydroxybenzoate <=> 3-Carboxy-cis,cis-muconate. 3,4-Dihydroxybenzoate + Oxygen <=> 3-Carboxy-cis,cis-muconate (R01631, EC 1.13.11.3). Catalysed by protocatechuate 3,4-dioxygenase, alpha subunit: pcaG (Aiant_69270); protocatechuate 3,4-dioxygenase, beta subunit: pcaH (Aiant_69260).
  Formate <=> CO2. Formate + NAD+ <=> H+ + CO2 + NADH (R00519, EC 1.17.1.9). Catalysed by formate dehydrogenase major subunit: Aiant_17300; formate dehydrogenase iron-sulfur subunit: Aiant_17290.
  4-Hydroxybenzoate <=> 3,4-Dihydroxybenzoate. 4-Hydroxybenzoate + Oxygen + NADPH + H+ <=> 3,4-Dihydroxybenzoate + NADP+ + H2O (R01298, EC 1.14.13.2). Catalysed by p-hydroxybenzoate 3-monooxygenase: pobA (Aiant_69240).
  3-Hydroxybenzoate <=> 2,5-Dihydroxybenzoate. 3-Hydroxybenzoate + Oxygen + NADH + H+ <=> 2,5-Dihydroxybenzoate + NAD+ + H2O (R02589, EC 1.14.13.24). Catalysed by 3-hydroxybenzoate 6-monooxygenase: Aiant_14280.
  (2R,3S)-2,3-Dimethylmalate <=> Pyruvate. (2R,3S)-2,3-Dimethylmalate <=> Propanoate + Pyruvate (R01355, EC 4.1.3.32). Catalysed by 2,3-dimethylmalate lyase: prpB (Aiant_14510).
  Formaldehyde <=> Formate. Formaldehyde + NAD+ + H2O <=> Formate + NADH + H+ (R00604, EC 1.2.1.46). Catalysed by glutathione-independent formaldehyde dehydrogenase: fdh_2 (Aiant_15740), Aiant_55560.
  S-(Hydroxymethyl)glutathione <=> S-Formylglutathione. S-(Hydroxymethyl)glutathione + NAD+ <=> S-Formylglutathione + NADH + H+ (R06983, EC 1.1.1.284). Catalysed by S-(hydroxymethyl)glutathione dehydrogenase / alcohol dehydrogenase: Aiant_18310, Aiant_35180.
  S-Formylglutathione <=> Formate. S-Formylglutathione + H2O <=> Formate + Glutathione (R00527, EC 3.1.2.12). Catalysed by S-formylglutathione hydrolase: Aiant_07950.
  3-Hydroxybenzaldehyde <=> 3-Hydroxybenzoate. 3-Hydroxybenzaldehyde + NAD+ + H2O <=> 3-Hydroxybenzoate + NADH + H+ (R07667, EC 1.2.1.28). Catalysed by benzaldehyde dehydrogenase (NAD): Aiant_13260.
  4-Hydroxybenzaldehyde <=> 4-Hydroxybenzoate. 4-Hydroxybenzaldehyde + NAD+ + H2O <=> 4-Hydroxybenzoate + NADH + H+ (R01293, EC 1.2.1.28). Catalysed by benzaldehyde dehydrogenase (NAD): Aiant_13260.
  D-Gluconic acid <=> 6-Phospho-D-gluconate. ATP + D-Gluconic acid <=> ADP + 6-Phospho-D-gluconate (R01737, EC 2.7.1.12). Catalysed by gluconokinase: Aiant_62920.
  2-Dehydro-3-deoxy-D-gluconate <=> (4S)-4,6-Dihydroxy-2,5-dioxohexanoate. 2-Dehydro-3-deoxy-D-gluconate + NAD+ <=> (4S)-4,6-Dihydroxy-2,5-dioxohexanoate + NADH + H+ (R01542, EC 1.1.1.127). Catalysed by 2-dehydro-3-deoxy-D-gluconate 5-dehydrogenase: kduD (Aiant_19160).
  L-Aspartate 4-semialdehyde <=> (2S,4S)-4-Hydroxy-2,3,4,5-tetrahydrodipicolinate. L-Aspartate 4-semialdehyde + Pyruvate <=> (2S,4S)-4-Hydroxy-2,3,4,5-tetrahydrodipicolinate + H2O (R10147, EC 4.3.3.7). Catalysed by 4-hydroxy-tetrahydrodipicolinate synthase: dapA2 (Aiant_30290), dapA (Aiant_87230).
  L-2,4-Diaminobutanoate <=> 1,3-Diaminopropane. L-2,4-Diaminobutanoate <=> 1,3-Diaminopropane + CO2 (R07650, EC 4.1.1.86). Catalysed by L-2,4-diaminobutyrate decarboxylase: Aiant_00440.
  3-Hydroxypimeloyl-CoA <=> 3-Oxopimeloyl-CoA. 3-Hydroxypimeloyl-CoA + NAD+ <=> 3-Oxopimeloyl-CoA + NADH + H+ (R05305, EC 1.1.1.35). Catalysed by 3-hydroxyacyl-CoA dehydrogenase / enoyl-CoA hydratase / 3-hydroxybutyryl-CoA epimerase: Aiant_70960.
  3-Oxopimeloyl-CoA <=> Glutaryl-CoA. 3-Oxopimeloyl-CoA + CoA <=> Glutaryl-CoA + Acetyl-CoA (R05586, EC 2.3.1.16). Catalysed by acetyl-CoA acyltransferase: atoB_2, Aiant_18700, fadA_1, fadA_3.
  Xanthine <=> Urate. Xanthine + NAD+ + H2O <=> Urate + NADH + H+ (R02103, EC 1.17.1.4). Catalysed by xanthine dehydrogenase YagR molybdenum-binding subunit: Aiant_75850; xanthine dehydrogenase YagS FAD-binding subunit: Aiant_75860; xanthine dehydrogenase YagT iron-sulfur-binding subunit: Aiant_75870.
  Urate <=> 5-Hydroxyisourate. Urate + Oxygen + H2O <=> 5-Hydroxyisourate + Hydrogen peroxide (R02106, EC 1.7.3.3). Catalysed by urate oxidase: Aiant_23910.
  5-Hydroxyisourate <=> 5-Hydroxy-2-oxo-4-ureido-2,5-dihydro-1H-imidazole-5-carboxylate. 5-Hydroxyisourate + H2O <=> 5-Hydroxy-2-oxo-4-ureido-2,5-dihydro-1H-imidazole-5-carboxylate (R06601, EC 3.5.2.17). Catalysed by 5-hydroxyisourate hydrolase: Aiant_23920, Aiant_25600.
  5-Hydroxy-2-oxo-4-ureido-2,5-dihydro-1H-imidazole-5-carboxylate <=> (S)-Allantoin. 5-Hydroxy-2-oxo-4-ureido-2,5-dihydro-1H-imidazole-5-carboxylate <=> (S)-Allantoin + CO2 (R06604, EC 4.1.1.97). Catalysed by 2-oxo-4-hydroxy-4-carboxy-5-ureidoimidazoline decarboxylase: Aiant_23930.
  (S)-Allantoin <=> Allantoate. (S)-Allantoin + H2O <=> Allantoate (R02425, EC 3.5.2.5). Catalysed by allantoinase: allB (Aiant_23850).
  Allantoate <=> (S)-Ureidoglycolate + Urea. Allantoate + H2O <=> (S)-Ureidoglycolate + Urea (R02422, EC 3.5.3.4). Catalysed by allantoicase: alc (Aiant_23840).
  Urea <=> HCO3- + Ammonia. Urea + 2 H2O <=> HCO3- + 2 Ammonia (R13420, EC 3.5.1.5). Catalysed by urease subunit alpha: ureC (Aiant_22080); urease subunit beta: ureB (Aiant_22070); urease subunit gamma: ureA (Aiant_22060).
  Ammonia <=> L-Glutamine. ATP + L-Glutamate + Ammonia <=> ADP + Orthophosphate + L-Glutamine (R00253, EC 6.3.1.2). Catalysed by glutamine synthetase: Aiant_30670, glnA2 (Aiant_58060), glnA (Aiant_58300), Aiant_69820.
  (S)-Allantoin <=> (R)(-)-Allantoin (R03925, EC 5.1.99.3). Catalysed by allantoin racemase: Aiant_61810.
  Urate <=> 5-Hydroxyisourate. Urate + NADH + H+ + Oxygen <=> 5-Hydroxyisourate + NAD+ + H2O (R09514, EC 1.14.13.113). Catalysed by FAD-dependent urate hydroxylase: Aiant_83310.
  1,3,7-Trimethyluric acid <=> 3,6,8-Trimethylallantoin. 1,3,7-Trimethyluric acid + Oxygen + 2 H2O <=> 3,6,8-Trimethylallantoin + CO2 + Hydrogen peroxide (R07981, EC 1.7.3.3). Catalysed by urate oxidase: Aiant_23910.
  Acrylic acid <=> Acrylamide. Acrylic acid + Ammonia <=> Acrylamide + H2O (R05551, EC 3.5.1.4). Catalysed by amidase: Aiant_03540, Aiant_13930, amiB2 (Aiant_51280).
  3'-Phosphoadenylyl sulfate <=> Adenylyl sulfate. 3'-Phosphoadenylyl sulfate + H2O <=> Adenylyl sulfate + Orthophosphate (R00508, EC 3.1.3.7). Catalysed by 3'(2'), 5'-bisphosphate nucleotidase: Aiant_36420; bifunctional oligoribonuclease and PAP phosphatase NrnA: Aiant_30480.
  O-Succinyl-L-homoserine + Hydrogen sulfide <=> L-Homocysteine + Succinate (R01288, EC 2.5.1.48, 2.5.1.-). Catalysed by cystathionine gamma-synthase: metB (Aiant_15140), Aiant_51270; O-succinylhomoserine sulfhydrylase: Aiant_47860.
  3-Oxoadipate <=> 2-Maleylacetate. 3-Oxoadipate + NAD+ <=> 2-Maleylacetate + NADH + H+ (R02988, EC 1.3.1.32). Catalysed by maleylacetate reductase: Aiant_77910.
  3-Oxoadipate <=> 2-Maleylacetate. 3-Oxoadipate + NADP+ <=> 2-Maleylacetate + NADPH + H+ (R02989, EC 1.3.1.32). Catalysed by maleylacetate reductase: Aiant_77910.
  3-Oxoadipate <=> 3-Oxoadipyl-CoA. Succinyl-CoA + 3-Oxoadipate <=> Succinate + 3-Oxoadipyl-CoA (R02990, EC 2.8.3.6). Catalysed by 3-oxoadipate CoA-transferase, alpha subunit: catI (Aiant_77880); 3-oxoadipate CoA-transferase, beta subunit: catJ (Aiant_77870).
  Methanethiol <=> Hydrogen sulfide. Methanethiol + Oxygen + H2O <=> Hydrogen sulfide + Formaldehyde + Hydrogen peroxide (R01851, EC 1.8.3.4). Catalysed by methanethiol oxidase: Aiant_24210.
  Thiosulfate <=> Sulfite. Thiosulfate + Cyanide ion <=> Sulfite + Thiocyanate (R01931, EC 2.8.1.1). Catalysed by thiosulfate/3-mercaptopyruvate sulfurtransferase: Aiant_38340, Aiant_43050, Aiant_49220.
  Parapyruvate <=> Pyruvate. Parapyruvate <=> 2 Pyruvate (R00008, EC 4.1.3.17). Catalysed by 4-hydroxy-4-methyl-2-oxoglutarate aldolase: Aiant_13210, Aiant_15040.
  Carbamoyl phosphate <=> Ammonia + CO2. ATP + Ammonia + HCO3- <=> ADP + Carbamoyl phosphate + H2O (R00150, EC 2.7.2.2). Catalysed by carbamate kinase: arcC-2 (Aiant_64240).
  D-Glucose 1-phosphate <=> UDP-glucose. UTP + D-Glucose 1-phosphate <=> Diphosphate + UDP-glucose (R00289, EC 2.7.7.9). Catalysed by UTP--glucose-1-phosphate uridylyltransferase: Aiant_36680.
  UDP-glucose <=> UDP-glucuronate. UDP-glucose + H2O + 2 NAD+ <=> UDP-glucuronate + 2 NADH + 2 H+ (R00286, EC 1.1.1.22). Catalysed by UDPglucose 6-dehydrogenase: Aiant_71700.
  4-Carboxy-4-hydroxy-2-oxoadipate <=> Pyruvate + Oxaloacetate. 4-Carboxy-4-hydroxy-2-oxoadipate <=> Oxaloacetate + Pyruvate (R00350, EC 4.1.3.17). Catalysed by 4-hydroxy-4-methyl-2-oxoglutarate aldolase: Aiant_13210, Aiant_15040.
  O-Phospho-L-serine <=> L-Serine. O-Phospho-L-serine + H2O <=> L-Serine + Orthophosphate (R00582, EC 3.1.3.3). Catalysed by phosphoserine phosphatase: Aiant_00530.
  Ethanol <=> Acetaldehyde. Ethanol + NADP+ <=> Acetaldehyde + NADPH + H+ (R00746, EC 1.1.1.2). Catalysed by alcohol dehydrogenase (NADP+): Aiant_78860.
  Ethanol <=> Acetaldehyde. Ethanol + NAD+ <=> Acetaldehyde + NADH + H+ (R00754, EC 1.1.1.1). Catalysed by S-(hydroxymethyl)glutathione dehydrogenase / alcohol dehydrogenase: Aiant_18310, Aiant_35180; acetaldehyde dehydrogenase / alcohol dehydrogenase: adhE; alcohol dehydrogenase, propanol-preferring: Aiant_18550.
  D-Fructose 1-phosphate <=> Glycerone phosphate. D-Fructose 1-phosphate <=> Glycerone phosphate + D-Glyceraldehyde (R02568, EC 4.1.2.13). Catalysed by fructose-bisphosphate aldolase, class II: fba, Aiant_83470.
  alpha-D-Glucose <=> beta-D-Glucose (R01602, EC 5.1.3.3). Catalysed by aldose 1-epimerase: Aiant_06260, galM (Aiant_46380), Aiant_66470.
  D-Glucono-1,5-lactone <=> D-Gluconic acid. D-Glucono-1,5-lactone + H2O <=> D-Gluconic acid (R01519, EC 3.1.1.17). Catalysed by gluconolactonase: Aiant_05300.
  beta-D-Glucose <=> beta-D-Glucose 6-phosphate. ATP + beta-D-Glucose <=> ADP + beta-D-Glucose 6-phosphate (R01600, EC 2.7.1.2). Catalysed by glucokinase: Aiant_08440, Aiant_38590, glkA (Aiant_59330).
  beta-D-Glucose <=> beta-D-Glucose 6-phosphate. Polyphosphate + beta-D-Glucose <=> Polyphosphate + beta-D-Glucose 6-phosphate (R02187, EC 2.7.1.63). Catalysed by polyphosphate glucokinase: Aiant_11110, Aiant_28550.
  alpha-D-Glucose <=> alpha-D-Glucose 6-phosphate. ATP + alpha-D-Glucose <=> ADP + alpha-D-Glucose 6-phosphate (R01786, EC 2.7.1.2). Catalysed by glucokinase: Aiant_08440, Aiant_38590, glkA.
  alpha-D-Glucose <=> alpha-D-Glucose 6-phosphate. Polyphosphate + alpha-D-Glucose <=> Polyphosphate + alpha-D-Glucose 6-phosphate (R02189, EC 2.7.1.63). Catalysed by polyphosphate glucokinase: Aiant_11110, Aiant_28550.
  D-Glucose 1-phosphate <=> alpha-D-Glucose 6-phosphate (R00959, EC 5.4.2.2). Catalysed by phosphoglucomutase: Aiant_74530.
  Butanal <=> Butanoyl-CoA. Butanal + CoA + NAD+ <=> Butanoyl-CoA + NADH + H+ (R01172, EC 1.2.1.10). Catalysed by acetaldehyde dehydrogenase / alcohol dehydrogenase: adhE; acetaldehyde dehydrogenase: Aiant_18950.
  myo-Inositol <=> 2,4,6/3,5-Pentahydroxycyclohexanone. myo-Inositol + NAD+ <=> 2,4,6/3,5-Pentahydroxycyclohexanone + NADH + H+ (R01183, EC 1.1.1.18). Catalysed by myo-inositol 2-dehydrogenase / D-chiro-inositol 1-dehydrogenase: iolG (Aiant_73950).
  2,4,6/3,5-Pentahydroxycyclohexanone <=> 3D-3,5/4-Trihydroxycyclohexane-1,2-dione. 2,4,6/3,5-Pentahydroxycyclohexanone <=> 3D-3,5/4-Trihydroxycyclohexane-1,2-dione + H2O (R02782, EC 4.2.1.44). Catalysed by inosose dehydratase: Aiant_73910.
  3D-3,5/4-Trihydroxycyclohexane-1,2-dione <=> 5-Deoxy-D-glucuronate. 3D-3,5/4-Trihydroxycyclohexane-1,2-dione + H2O <=> 5-Deoxy-D-glucuronate (R08603, EC 3.7.1.22). Catalysed by 3D-(3,5/4)-trihydroxycyclohexane-1,2-dione acylhydrolase (decyclizing): Aiant_73890.
  5-Deoxy-D-glucuronate <=> 2-Deoxy-5-keto-D-gluconic acid (R08503, EC 5.3.1.30). Catalysed by 5-deoxy-glucuronate isomerase: Aiant_65590, Aiant_73880.
  2-Deoxy-5-keto-D-gluconic acid <=> 2-Deoxy-5-keto-D-gluconic acid 6-phosphate. 2-Deoxy-5-keto-D-gluconic acid + ATP <=> 2-Deoxy-5-keto-D-gluconic acid 6-phosphate + ADP (R05661, EC 2.7.1.92). Catalysed by 5-dehydro-2-deoxygluconokinase: Aiant_73870.
  Cholesterol <=> Cholest-4-en-3-one. Cholesterol + Oxygen <=> Cholest-4-en-3-one + Hydrogen peroxide (R01459, EC 1.1.3.6). Catalysed by cholesterol oxidase: choD (Aiant_13820), Aiant_18280, Aiant_28480.
  Cholest-4-en-3-one <=> Delta4-Dafachronic acid. Cholest-4-en-3-one + 6 Reduced ferredoxin + 6 H+ + 3 Oxygen <=> Delta4-Dafachronic acid + 6 Oxidized ferredoxin + 4 H2O (R11357, EC 1.14.15.29). Catalysed by cholest-4-en-3-one 26-monooxygenase: Aiant_18690.
  Delta4-Dafachronic acid <=> (25S)-3-Oxocholest-4-en-26-oyl-CoA. ATP + Delta4-Dafachronic acid + CoA <=> AMP + Diphosphate + (25S)-3-Oxocholest-4-en-26-oyl-CoA (R10770, EC 6.2.1.42). Catalysed by 3-oxocholest-4-en-26-oate---CoA ligase: Aiant_18570.
  (25S)-3-Oxocholest-4-en-26-oyl-CoA <=> 3-Oxocholest-4,24-dien-26-oyl-CoA. (25S)-3-Oxocholest-4-en-26-oyl-CoA + Acceptor <=> 3-Oxocholest-4,24-dien-26-oyl-CoA + Reduced acceptor (R13463, EC 1.3.99.-). Catalysed by 3-oxocholest-4-en-26-oyl-CoA dehydrogenase alpha subunit: Aiant_18450; 3-oxocholest-4-en-26-oyl-CoA dehydrogenase beta subunit: Aiant_18460.
  (25R)-3-Oxocholest-4-en-26-oate <=> (25R)-3-Oxocholest-4-en-26-oyl-CoA. (25R)-3-Oxocholest-4-en-26-oate + ATP + CoA <=> (25R)-3-Oxocholest-4-en-26-oyl-CoA + AMP + Diphosphate (R13461, EC 6.2.1.42). Catalysed by 3-oxocholest-4-en-26-oate---CoA ligase: Aiant_18570.
  D-Glucuronate <=> D-Fructuronate (R01482, EC 5.3.1.12). Catalysed by glucuronate isomerase: uxaC.
  Pyridoxine <=> Pyridoxal. Pyridoxine + NADP+ <=> Pyridoxal + NADPH + H+ (R01708, EC 1.1.1.65). Catalysed by pyridoxine 4-dehydrogenase: Aiant_01060, Aiant_56370, Aiant_79480.
  Pyridoxamine <=> Pyridoxal. Pyridoxamine + H2O + Oxygen <=> Pyridoxal + Ammonia + Hydrogen peroxide (R01710, EC 1.4.3.5). Catalysed by pyridoxamine 5'-phosphate oxidase: pdxH_1 (Aiant_46360), pdxH_2 (Aiant_84670), Aiant_88740.
  Pyridoxine <=> Pyridoxal. Pyridoxine + Oxygen <=> Pyridoxal + Hydrogen peroxide (R01711, EC 1.4.3.5). Catalysed by pyridoxamine 5'-phosphate oxidase: pdxH_1, pdxH_2, Aiant_88740.
  L-Homoserine <=> O-Phospho-L-homoserine. ATP + L-Homoserine <=> ADP + O-Phospho-L-homoserine (R01771, EC 2.7.1.39). Catalysed by homoserine kinase: thrB (Aiant_33110).

The pathway described above: Microbial metabolism in diverse environments - Actinoplanes ianthinogenes
KEGG pathway aih01120
